Nitrogen metabolism in Saccharomyces cerevisiae S288C
Subsystem of Model Exported from COBRA Toolbox (hongzhonglu/yeast_GEM_multi_omics_analysis), a genome-scale metabolic model of Saccharomyces cerevisiae S288C. It holds 6 reactions and 2 genes.

reaction | equation | compartment | EC | gene rule | PMID
r_1664: bicarbonate formation | CO2 + H2O <=> bicarbonate + H+ | cytoplasm | - | - | -
r_1665: bicarbonate formation | CO2 + H2O <=> bicarbonate + H+ | cytoplasm | - | - | -
r_1667: bicarbonate formation | CO2 + H2O <=> bicarbonate + H+ | cytoplasm | - | NCE103 | -
r_1668: bicarbonate formation | CO2 + H2O <=> bicarbonate + H+ | cytoplasm | - | - | -
r_4254: nitric oxide, NADH2:oxygen oxidoreductase | NADH + 2 oxygen + 2 nitric oxide => H+ + NAD + 2 nitrate | cytoplasm | - | YHB1 | -
r_4255: nitric oxide, NADPH2:oxygen oxidoreductase | NADPH + 2 oxygen + 2 nitric oxide => H+ + NADP(+) + 2 nitrate | cytoplasm | - | YHB1 | -

Genes: NCE103, YHB1